Primary bile acid biosynthesis in Megasphaera sp. ASD88 & An286 & AJH120 (metagenomic species pangenome msp_0700)
Subsystem of Gut microbiome atlas model msp_0700, a genome-scale metabolic model of Megasphaera sp. ASD88 & An286 & AJH120 (metagenomic species pangenome msp_0700). It holds 12 reactions.
The model file names no subsystems; reactions are grouped by the subsystem or pathway that their identifiers have in BiGG, VMH, KEGG or MetaCyc, so a group may be only a fragment of its pathway.

reaction | equation | compartment | EC | gene rule | PMID
Taurocholate amidohydrolase | H2O + Taurocholate <-> Taurine + Cholate | cytosol | 3.5.1.24 | - | -
chenodeoxycholoyltaurine amidohydrolase | H2O + Taurochenodeoxycholate <-> Taurine + Chenodiol | cytosol | 3.5.1.24, 3.5.1.74 | - | -
Glycochenodeoxycholate amidohydrolase | H2O + Glycochenodeoxycholate <-> Glycine + Chenodiol | cytosol | 3.5.1.24 | - | -
Glycocholate amidohydrolase | H2O + Glycocholate <-> Glycine + Cholate | cytosol | 3.5.1.24 | - | -
rxn03286 | H2O + 3alpha,7alpha-Dihydroxy-5beta-cholest-24-enoyl-CoA <-> 3alpha,7alpha,24-Trihydroxy-5beta-cholestanoyl-CoA | cytosol | 4.2.1.- | - | -
rxn03287 | NADH + H+ + 3alpha,7alpha-Dihydroxy-5beta-24-oxocholestanoyl-CoA -> NAD + 3alpha,7alpha,24-Trihydroxy-5beta-cholestanoyl-CoA | cytosol | 1.1.1.- | - | -
rxn03289 | NADH + H+ + 3alpha,7alpha,12alpha-Trihydroxy-5beta-24-oxocholestanoyl-CoA -> NAD + 3alpha,7alpha,12alpha,24-Tetrahydroxy-5beta-cholestanoyl-CoA | cytosol | 1.1.1.- | - | -
(24R,25R)-3alpha,7alpha,12alpha,24-tetrahydroxy-5beta-cholestanoyl- | 3alpha,7alpha,12alpha,24-Tetrahydroxy-5beta-cholestanoyl-CoA <-> H2O + 3alpha,7alpha,12alpha-Trihydroxy-5beta-cholest-24-enoyl-CoA | cytosol | 4.2.1.107, 4.2.1.- | - | -
3alpha,7alpha-Dihydroxy-5beta-cholestane:NAD+ oxidoreductase | NADH + H+ + 7alpha-Hydroxy-5beta-cholestan-3-one -> NAD + 5beta-Cholestane-3alpha,7alpha-diol | cytosol | 1.1.1.50, 1.1.1.53 | - | -
3alpha,7alpha-Dihydroxy-5beta-cholestane:NADP+ oxidoreductase | NADPH + H+ + 7alpha-Hydroxy-5beta-cholestan-3-one -> NADP + 5beta-Cholestane-3alpha,7alpha-diol | cytosol | 1.1.1.50, 1.1.1.53 | - | -
3alpha,7alpha,12alpha-Trihydroxy-5beta-cholestane:NAD+ | NADH + H+ + 7alpha,12alpha-Dihydroxy-5beta-cholestan-3-one -> NAD + 3alpha,7alpha,12alpha-Trihydroxycoprostane | cytosol | 1.1.1.50, 1.1.1.53 | - | -
3alpha,7alpha,12alpha-Trihydroxy-5beta-cholestane:NADP+ | NADPH + H+ + 7alpha,12alpha-Dihydroxy-5beta-cholestan-3-one -> NADP + 3alpha,7alpha,12alpha-Trihydroxycoprostane | cytosol | 1.1.1.50, 1.1.1.53 | - | -